AGORA2 Tropheryma whipplei str Twist: Propanoate metabolism
Organism: Tropheryma whipplei str Twist
3 reactions and 2 genes.

1. 3-Oxopropanoate:NADP+ oxidoreductase (decarboxylating, CoA-acetylating) (MMSAD5)
   Coenzyme A + 3-oxopropanoate + Nicotinamide adenine dinucleotide phosphate ⇌ proton + Malonyl-CoA + Nicotinamide adenine dinucleotide phosphate - reduced  (cytosol)
   Genes: g.338.peg.441
   MetaNetX MNXR8994

2. Malonyl CoA pyruvate carboxytransferase (MALCOAPYRCT)
   Malonyl-CoA + Pyruvate ⇌ Acetyl-CoA + Oxaloacetate  (cytosol)
   Genes: g.338.peg.914
   MetaNetX MNXR14578

3. S 2 Methyl 3 oxopropanoyl CoA pyruvate carboxyltransferase (PYRCT)
   (S)-methylmalonyl-CoA(5-) + Pyruvate ⇌ Oxaloacetate + Propanoyl-CoA  (cytosol)
   Genes: g.338.peg.914
   MetaNetX MNXR84576

Genes: g.338.peg.914, g.338.peg.441